Folate metabolism in Bifidobacterium adolescentis ATCC 15703
Subsystem of Bifidobacterium adolescentis ATCC 15703 (Anna-cell/mimeco), a genome-scale metabolic model of Bifidobacterium adolescentis ATCC 15703. It holds 25 reactions and 18 genes.

reaction | equation | compartment | EC | gene rule | PMID
4-aminobenzoate synthase | 4-amino-4-deoxychorismate -> 4-Aminobenzoate + H+ + Pyruvate | cytosol | 4.1.3.38 | 367928.6.70.peg | -
dihydropteroate synthase | 2-Amino-4-hydroxy-6-hydroxymethyl-7,8-dihydropteridine + 4-Aminobenzoate -> Dihydropteroate + H2O | cytosol | 2.5.1.15 | 367928.17.peg.438 | -
dihydrofolate synthase | ATP + Dihydropteroate + L-glutamate -> ADP + 7,8-Dihydrofolate + H+ + phosphate | cytosol | 6.3.2.12 | 367928.6.1167_11_19.peg | -
dihydrofolate reductase | 7,8-Dihydrofolate + NADP+ <-> Folate + NADPH | cytosol | 1.5.1.3 | 367928.17.peg.417 | -
Dihydrofolate Reductase | 7,8-Dihydrofolate + H+ + NADPH <-> NADP+ + 5,6,7,8-Tetrahydrofolate | cytosol | 1.5.1.3 | 367928.6.417_12.peg | -
Folylpolyglutamate Synthetase | ATP + 4 L-glutamate + 5,6,7,8-Tetrahydrofolate -> pentaglutamyl folate (THF) + ADP + 3 H2O + H+ + phosphate | cytosol | 6.3.2.17 | 367928.17.peg.114 | -
TetrahydrofolateL-glutamate gamma-ligase (ADP-forming) | ATP + L-glutamate + 5,6,7,8-Tetrahydrofolate -> ADP + H+ + phosphate + Tetrahydrofolyl-[Glu](2) | cytosol | 6.3.2.17 | 367928.6.1167_11_19.peg | -
Formate-Tetrahydrofolate Ligase | ATP + Formate + 5,6,7,8-Tetrahydrofolate -> 10-Formyltetrahydrofolate + ADP + phosphate | cytosol | 6.3.2.17 | 367928.17.peg.185 | -
Folylpolyglutamate Synthetase (10Fthf) | 10-Formyltetrahydrofolate + ATP + 4 L-glutamate -> 10-formyltetrahydrofolate-[Glu](5) + ADP + 3 H2O + H+ + phosphate | cytosol | 6.3.2.17 | 367928.17.peg.1175 and 367928.17.peg.1175 | -
Methenyltetrahydrofolate Cyclohydrolase | H2O + 5,10-Methenyltetrahydrofolate <-> 10-Formyltetrahydrofolate + H+ | cytosol | 3.5.4.9 | (367928.17.peg.720 and 367928.17.peg.720) or 367928.17.peg.185 | -
dihydropteroate synthase | 4-Aminobenzoate + 6-hydroxymethyl-dihydropterin pyrophosphate -> Dihydropteroate + Diphosphate | cytosol | 2.5.1.15 | 367928.17.peg.670 | -
dihydropteroate synthase | 2-Amino-4-hydroxy-6-hydroxymethyl-7,8-dihydropteridine diphosphate + 4-Aminobenzoate -> Dihydropteroate + Diphosphate | cytosol | 2.5.1.15 | 367928.6.439.peg | -
alkaline phosphatase (Dihydroneopterin) | 7,8-dihydroneopterin 3-triphosphate(4-) + 3 H2O -> Dihydroneopterin + 2 H+ + 3 phosphate | cytosol | 3.1.3.1 | 367928.17.peg.1660 | -
dihydroneopterin aldolase | Dihydroneopterin -> 2-Amino-4-hydroxy-6-hydroxymethyl-7,8-dihydropteridine + glycolaldehyde | cytosol | 4.1.2.25 | 367928.6.440_7.peg | -
2-amino-4-hydroxy-6-hydroxymethyldihydropteridine diphosphokinase | 2-Amino-4-hydroxy-6-hydroxymethyl-7,8-dihydropteridine + ATP -> 2-Amino-4-hydroxy-6-hydroxymethyl-7,8-dihydropteridine diphosphate + AMP + H+ | cytosol | 2.7.6.3 | 367928.6.440_7.peg | -
dihydroneopterin aldolase | Dihydroneopterin -> 6-hydroxymethyl dihydropterin + glycolaldehyde | cytosol | 4.1.2.25 | 367928.17.peg.671 | -
6-hydroxymethyl-dihydropterin pyrophosphokinase | 6-hydroxymethyl dihydropterin + ATP -> 6-hydroxymethyl-dihydropterin pyrophosphate + AMP + H+ | cytosol | 2.7.6.3 | 367928.17.peg.671 | -
Meso-diaminopimelate D-dehydrogenase | meso-2,6-Diaminoheptanedioate + H2O + NADP+ <-> H+ + L-2-Amino-6-oxopimelate + NADPH + Ammonium | cytosol | 1.4.1.16 | 367928.6.1496.peg | -
5-Formethyltetrahydrofolate Cyclo-Ligase | 5-formyltetrahydrofolate(2-) + ATP -> ADP + 5,10-Methenyltetrahydrofolate + phosphate | cytosol | 6.3.3.2 | 367928.17.peg.314 | -
Methylenetetrahydrofolate Dehydrogenase (NADP) | 5,10-Methylenetetrahydrofolate + NADP+ <-> 5,10-Methenyltetrahydrofolate + NADPH | cytosol | 1.5.1.5 | 367928.17.peg.720 and 367928.17.peg.720 | -
methylenetetrahydrofolate reductase NADPH2 | 5-Methyltetrahydrofolate + NADP+ <-> 2 H+ + 5,10-Methylenetetrahydrofolate + NADPH | cytosol | 1.5.1.20 | 367928.17.peg.814 | -
GTP 7, 8-8, 9-Dihydrolase | GTP + H2O -> Formamidopyrimidine nucleoside triphosphate | cytosol | 3.5.4.16 | 367928.17.peg.437 | -
Formamidopyrimidine Nucleoside Triphosphate 7, 8-8, 9-Dihydrolase | Formamidopyrimidine nucleoside triphosphate + H2O -> 2,5-Diaminopyrimidine nucleoside triphosphate + Formate + H+ | cytosol | 3.5.4.16 | 367928.17.peg.437 | -
GTP 7, 8-8, 9-Dihydrolase | 2,5-Diaminopyrimidine nucleoside triphosphate -> 2,5-Diamino-6-(5-triphosphoryl-3,4-trihydroxy-2-oxopentyl)- amino-4-oxopyrimidine | cytosol | 3.5.4.16 | 367928.17.peg.437 | -
2-Amino-4-Hydroxy-6- (Erythro-1, 2, 3-Trihydroxypropyl) Dihydropteridine Triphosphate 7, 8-8, 9-Dihydrolase | 7,8-dihydroneopterin 3-triphosphate(4-) + H2O -> 2,5-Diamino-6-(5-triphosphoryl-3,4-trihydroxy-2-oxopentyl)- amino-4-oxopyrimidine | cytosol | 3.5.4.16 | 367928.17.peg.437 | -

Genes: 367928.6.70.peg, 367928.17.peg.1660, 367928.6.1496.peg, 367928.17.peg.417, 367928.6.417_12.peg, 367928.6.1167_11_19.peg, 367928.6.440_7.peg, 367928.17.peg.671, 367928.17.peg.438, 367928.17.peg.670, 367928.6.439.peg, 367928.17.peg.114, 367928.17.peg.1175, 367928.17.peg.314, 367928.17.peg.185, 367928.17.peg.814, 367928.17.peg.720, 367928.17.peg.437